Model Exported from COBRA Toolbox (emilpaulitz/PCM): MetaCyc:L-leucine biosynthesis
Organism: an organism or community that the file does not name
12 reactions and 8 genes.

1. L-Leucine:2-oxoglutarate aminotransferase, EC 2.6.1.42
   alpha-Ketoglutarate, 2-Oxoglutarate + L-Leucine + 0.0860859 prot_G00761 => Glutamate + 4-Methyl-2-oxopentanoate  (chloroplast)
   Genes: ATKyr_1_3G45010
   Rhea 18321, 18322; KEGG R01090; MetaNetX MNXR192685

2. L-Leucine:2-oxoglutarate aminotransferase (reversible), EC 2.6.1.42
   Glutamate + 4-Methyl-2-oxopentanoate + 0.148806 prot_G00761 => alpha-Ketoglutarate, 2-Oxoglutarate + L-Leucine  (chloroplast)
   Genes: ATKyr_1_3G45010
   Rhea 18321, 18322; KEGG R01090; MetaNetX MNXR192685

3. acetyl-CoA:3-methyl-2-oxobutanoate C-acetyltransferase (thioester-hydrolysing, carboxymethyl-forming);, EC 2.3.3.13
   H2O, water + [FA0705] CoA 2:0 [Acetyl coenzyme A] + 3-Methyl-2-oxobutanoate + 0.0353574 prot_G00221 => H+, proton + alpha-Isopropylmalate + Coenzyme A  (chloroplast)
   Genes: ATKyr_1_1G27210
   Rhea 21524, 21525; KEGG R01213; MetaNetX MNXR188277

4. 2-Isopropylmalate hydro-lyase, EC 4.2.1.33
   2 H+, proton + alpha-Isopropylmalate + 7.76034e-05 prot_G00534 + 0.000159793 prot_G01170 => H2O, water + 2-Isopropylmaleate  (chloroplast)
   Genes: ATKyr_1_2G43520 and ATKyr_1_4G20580
   Rhea 16293, 16294; KEGG R03968; MetaNetX MNXR195472

5. acetyl-CoA:3-methyl-2-oxobutanoate C-acetyltransferase (thioester-hydrolysing, carboxymethyl-forming);, EC 2.3.3.13
   H2O, water + [FA0705] CoA 2:0 [Acetyl coenzyme A] + 3-Methyl-2-oxobutanoate + 0.0480123 prot_G00266 => H+, proton + alpha-Isopropylmalate + Coenzyme A  (chloroplast)
   Genes: ATKyr_1_1G66380
   Rhea 21524, 21525; KEGG R01213; MetaNetX MNXR188277

6. 3-Isopropylmalate hydro-lyase, EC 4.2.1.33
   2 H+, proton + (2R,3S)-3-Isopropylmalate + 7.76034e-05 prot_G00534 + 0.000159793 prot_G01170 => H2O, water + 2-Isopropylmaleate  (chloroplast)
   Genes: ATKyr_1_2G43520 and ATKyr_1_4G20580
   Rhea 10676, 10677; KEGG R04001; MetaNetX MNXR195474

7. acetyl-CoA:3-methyl-2-oxobutanoate C-acetyltransferase (thioester-hydrolysing, carboxymethyl-forming);, EC 2.3.3.13
   H2O, water + [FA0705] CoA 2:0 [Acetyl coenzyme A] + 3-Methyl-2-oxobutanoate + 0.0283778 prot_G01542 => H+, proton + alpha-Isopropylmalate + Coenzyme A  (chloroplast)
   Genes: ATKyr_1_5G29780
   Rhea 21524, 21525; KEGG R01213; MetaNetX MNXR188277

8. (2R,3S)-3-isopropylmalate:NAD+ oxidoreductase, EC 1.1.1.85
   H+, proton + (2R,3S)-3-Isopropylmalate + Nicotinamide adenine dinucleotide + 1.10638 prot_G00354 => Nicotinamide adenine dinucleotide - reduced + (2S)-2-Isopropyl-3-oxosuccinate  (chloroplast)
   Genes: ATKyr_1_1G72720
   Rhea 10892, 10893; KEGG R04426; MetaNetX MNXR100878

9. 2-Oxo-4-methyl-3-carboxypentanoate decarboxylation, EC 1.1.1.85
   (2S)-2-Isopropyl-3-oxosuccinate + 1.10638 prot_G00354 => H+, proton + 4-Methyl-2-oxopentanoate + CO2, carbon dioxide  (chloroplast)
   Genes: ATKyr_1_1G72720
   Rhea 25078, 25079; KEGG R01652; MetaNetX MNXR102180

10. acetyl-CoA:3-methyl-2-oxobutanoate C-acetyltransferase (thioester-hydrolysing, carboxymethyl-forming);, EC 2.3.3.13
   H2O, water + [FA0705] CoA 2:0 [Acetyl coenzyme A] + 3-Methyl-2-oxobutanoate + 0.0284438 prot_G01529 => H+, proton + alpha-Isopropylmalate + Coenzyme A  (chloroplast)
   Genes: ATKyr_1_5G29790
   Rhea 21524, 21525; KEGG R01213; MetaNetX MNXR188277

11. 2-Isopropylmalate hydro-lyase (reversible), EC 4.2.1.33
   H2O, water + 2-Isopropylmaleate + 7.76034e-05 prot_G00534 + 0.000159793 prot_G01170 => 2 H+, proton + alpha-Isopropylmalate  (chloroplast)
   Genes: ATKyr_1_2G43520 and ATKyr_1_4G20580
   Rhea 16293, 16294; KEGG R03968; MetaNetX MNXR195472

12. 3-Isopropylmalate hydro-lyase (reversible), EC 4.2.1.33
   H2O, water + 2-Isopropylmaleate + 7.76034e-05 prot_G00534 + 0.000159793 prot_G01170 => 2 H+, proton + (2R,3S)-3-Isopropylmalate  (chloroplast)
   Genes: ATKyr_1_2G43520 and ATKyr_1_4G20580
   Rhea 10676, 10677; KEGG R04001; MetaNetX MNXR195474

Genes: ATKyr_1_3G45010, ATKyr_1_1G27210, ATKyr_1_1G66380, ATKyr_1_5G29780, ATKyr_1_5G29790, ATKyr_1_1G72720, ATKyr_1_2G43520, ATKyr_1_4G20580